lane121s003965_shovill (franciscozorrilla/soil_auxo): Fatty acid synthesis
Organism: an organism or community that the file does not name
4 reactions and 10 genes.
The model file names no subsystems; reactions are grouped by the subsystem or pathway that their identifiers have in BiGG, VMH, KEGG or MetaCyc, so a group may be only a fragment of its pathway.

1. Fatty acid biosynthesis (n-C14:1)
   Dodecanoyl-ACP (n-C12:0ACP) + 2 H+ + Malonyl-[acyl-carrier protein] + NADPH → Acyl carrier protein + CO2 + H2O + NADP+ + Cis-tetradec-7-enoyl-[acyl-carrier protein] (n-C14:1)  (cytosol)
   Genes: contig00024_22 or (contig00007_148 and contig00024_22)

2. B-ketoacyl synthetase (octadecanoate), EC 2.3.1.41
   Acetyl-CoA + 23 H+ + 8 Malonyl CoA + 16 NADPH → 8 CO2 + 9 CoA + 7 H2O + 16 NADP+ + Octadecanoate (n-C18:0)  (cytosol)
   Genes: (contig00003_138 and contig00003_139 and contig00004_102 and contig00005_181 and contig00008_59) or (contig00001_361 and contig00003_138 and contig00003_139 and contig00004_102 and contig00004_103 and contig00004_60)

3. B-ketoacyl synthetase (n-C18:1)
   Acetyl-CoA + 22 H+ + 8 Malonyl CoA + 15 NADPH → 8 CO2 + 9 CoA + 7 H2O + 15 NADP+ + Octadecenoate (n-C18:1)  (cytosol)
   Genes: (contig00003_138 and contig00003_139 and contig00004_102 and contig00005_181 and contig00008_59) or (contig00001_361 and contig00003_138 and contig00003_139 and contig00004_102 and contig00004_103 and contig00004_60)

4. B-ketoacyl synthetase (n-C16:1)
   Acetyl-CoA + 19 H+ + 7 Malonyl CoA + 13 NADPH → 7 CO2 + 8 CoA + 6 H2O + Hexadecenoate (n-C16:1) + 13 NADP+  (cytosol)
   Genes: (contig00003_138 and contig00003_139 and contig00004_102 and contig00005_181 and contig00008_59) or (contig00001_361 and contig00003_138 and contig00003_139 and contig00004_102 and contig00004_103 and contig00004_60)